A KEGG organism pathway
Organism: Chlamydia psittaci RD1 (Prokaryotes > Bacteria > Chlamydiota > Chlamydia)
Projected from a reference pathway through KEGG orthologs, so not all of it need apply to this organism.

Reactions
- Sulfite => Hydrogen sulfide. Hydrogen sulfide + 3 NADP+ + 3 H2O <=> Sulfite + 3 NADPH + 3 H+ (R00858, EC 1.8.1.2). Catalysed by sulfite reductase (NADPH) flavoprotein alpha-component: Cpsi_2061.

This pathway is Sulfur cycle - Chlamydia psittaci RD1.
KEGG pathway chr01320
Class: Pathway map
